# Cardiolipin Biosynthesis CL(12:0/a-15:0/a-15:0/i-17:0) (SMP0192234)

Organism: Homo sapiens
Category: Metabolite Pathway / Metabolic

## Summary
Cardiolipin (CL) is an important component of the inner mitochondrial membrane where it constitutes about 20% of the total lipid composition. It is essential for the optimal function of numerous enzymes that are involved in mitochondrial energy metabolism (Wikipedia). Cardiolipin biosynthesis occurs mainly in the mitochondria, but there also exists an alternative synthesis route for CDP-diacylglycerol that takes place in the endoplasmic reticulum. This second route may supplement this pathway. All membrane-localized enzymes are coloured dark green in the image. First, dihydroxyacetone phosphate (or glycerone phosphate) from glycolysis is used by the cytosolic enzyme glycerol-3-phosphate dehydrogenase [NAD(+)] to synthesize sn-glycerol 3-phosphate. Second, the mitochondrial outer membrane enzyme glycerol-3-phosphate acyltransferase esterifies an acyl-group to the sn-1 position of sn-glycerol 3-phosphate to form 1-acyl-sn-glycerol 3-phosphate (lysophosphatidic acid or LPA). Third, the enzyme 1-acyl-sn-glycerol-3-phosphate acyltransferase converts LPA into phosphatidic acid (PA or 1,2-diacyl-sn-glycerol 3-phosphate) by esterifying an acyl-group to the sn-2 position of the glycerol backbone. PA is then transferred to the inner mitochondrial membrane to continue cardiolipin synthesis. Fourth, magnesium-dependent phosphatidate cytidylyltransferase catalyzes the conversion of PA into CDP-diacylglycerol. Fifth, CDP-diacylglycerol--glycerol-3-phosphate 3-phosphatidyltransferase synthesizes phosphatidylglycerophosphate (PGP). Sixth, phosphatidylglycerophosphatase and protein-tyrosine phosphatase dephosphorylates PGP to form phosphatidylglycerol (PG). Last, cardiolipin synthase catalyzes the synthesis of cardiolipin by transferring a phosphatidyl group from a second CDP-diacylglycerol to PG. It requires a divalent metal cation cofactor.

## Reactions among these elements
1. Dihydroxyacetone phosphate + NADH => Glycerol 3-phosphate + NAD; enzyme: Glycerol-3-phosphate dehydrogenase [NAD(+)], cytoplasmic (GPD1)
2. Lauroyl-CoA + Glycerol 3-phosphate => Coenzyme A + LysoPA(12:0/0:0); enzyme: Glycerol-3-phosphate acyltransferase (GPAM), glycerol-3-phosphate acyltransferase

## Proteins
Glycerol-3-phosphate dehydrogenase [NAD(+)], cytoplasmic (GPD1, P21695); 1-Acyl-sn-glycerol-3-phosphate acyltransferase epsilon (AGPAT5, Q9NUQ2); Phosphatidate cytidylyltransferase 2 (CDS2, O95674); CDP-diacylglycerol--glycerol-3-phosphate 3-phosphatidyltransferase, mitochondrial (PGS1, Q32NB8); Phosphatidylglycerophosphatase and protein-tyrosine phosphatase 1 (PTPMT1, Q8WUK0); Cardiolipin synthase (CRLS1, Q9UJA2); Glycerol-3-phosphate acyltransferase

## Genes in the diagram
GPAM

## Metabolites
Anteisopentadecanoyl-CoA; CDP-DG(a-15:0/i-17:0); Coenzyme A; Cytidine monophosphate; Cytidine triphosphate; Dihydroxyacetone phosphate; Glycerol 3-phosphate; Hydrogen Ion; Lauroyl-CoA; LysoPA(12:0/0:0); NAD; NADH; PG(16:0/16:0); Phosphate; Pyrophosphate; Water

## References
PMID 16678169, PMID 21173190, PMID 22409430, PMID 18238778, PMID 16460752, PMID 24549054, PMID 7772607, PMID 14702039, PMID 17974005